A KEGG organism pathway
Organism: Azoarcus olearius DQS-4 (Prokaryotes > Bacteria > Betaproteobacteria > Azoarcus) (part 3 of 3)
The steps and any description are KEGG's general ones. This genome's genes are matched to them by orthology.

## Further reactions
  Butanal <=> Butanoyl-CoA. Butanal + CoA + NAD+ <=> Butanoyl-CoA + NADH + H+ (R01172, EC 1.2.1.10, 1.2.1.87). Catalysed by acetaldehyde/propanal dehydrogenase: dqs_2009, dqs_2128, dqs_2576.
  Butanoyl-CoA <=> Crotonoyl-CoA. Butanoyl-CoA + FAD <=> FADH2 + Crotonoyl-CoA (R01175, EC 1.3.8.1). Catalysed by butyryl-CoA dehydrogenase: dqs_0405.
  Benzoyl phosphate <=> Benzoate. Benzoyl phosphate + H2O <=> Benzoate + Orthophosphate (R01421, EC 3.6.1.7). Catalysed by acylphosphatase: dqs_3342.
  L-Homoserine <=> O-Phospho-L-homoserine. ATP + L-Homoserine <=> ADP + O-Phospho-L-homoserine (R01771, EC 2.7.1.39). Catalysed by phosphoserine / homoserine phosphotransferase: dqs_3894; homoserine kinase type II: dqs_3747.
  O-Phospho-L-homoserine <=> L-Threonine. O-Phospho-L-homoserine + H2O <=> L-Threonine + Orthophosphate (R01466, EC 4.2.3.1). Catalysed by threonine synthase: dqs_2209.
  L-Homoserine <=> L-Aspartate 4-semialdehyde. L-Homoserine + NAD+ <=> L-Aspartate 4-semialdehyde + NADH + H+ (R01773, EC 1.1.1.3). Catalysed by homoserine dehydrogenase: dqs_2210.
  L-Homoserine <=> L-Aspartate 4-semialdehyde. L-Homoserine + NADP+ <=> L-Aspartate 4-semialdehyde + NADPH + H+ (R01775, EC 1.1.1.3). Catalysed by homoserine dehydrogenase: dqs_2210.
  L-Homoserine <=> O-Succinyl-L-homoserine. Succinyl-CoA + L-Homoserine <=> CoA + O-Succinyl-L-homoserine (R01777, EC 2.3.1.46). Catalysed by homoserine O-acetyltransferase/O-succinyltransferase: dqs_4114.
  (4R,7R)-4-Isopropenyl-7-methyl-2-oxo-oxepanone <=> (3R)-6-Hydroxy-3-isopropenyl-heptanoate. (4R,7R)-4-Isopropenyl-7-methyl-2-oxo-oxepanone + H2O <=> (3R)-6-Hydroxy-3-isopropenyl-heptanoate (R06390, EC 3.1.1.83). Catalysed by epsilon-lactone hydrolase: dqs_2491.
  epsilon-Caprolactone <=> 6-Hydroxyhexanoic acid. epsilon-Caprolactone + H2O <=> 6-Hydroxyhexanoic acid (R03751, EC 3.1.1.17, 3.1.1.83). Catalysed by gluconolactonase: dqs_2471; epsilon-lactone hydrolase: dqs_2491.
  N-Succinyl-LL-2,6-diaminoheptanedioate <=> LL-2,6-Diaminoheptanedioate. N-Succinyl-LL-2,6-diaminoheptanedioate + H2O <=> Succinate + LL-2,6-Diaminoheptanedioate (R02734, EC 3.5.1.18). Catalysed by succinyl-diaminopimelate desuccinylase: dqs_2162.
  LL-2,6-Diaminoheptanedioate <=> meso-2,6-Diaminoheptanedioate (R02735, EC 5.1.1.7). Catalysed by diaminopimelate epimerase: dqs_0662.
  meso-2,6-Diaminoheptanedioate <=> L-Lysine. meso-2,6-Diaminoheptanedioate <=> L-Lysine + CO2 (R00451, EC 4.1.1.20). Catalysed by diaminopimelate decarboxylase: dqs_3385, dqs_3799.
  L-Fuculose 1-phosphate <=> (S)-Lactaldehyde + Glycerone phosphate. L-Fuculose 1-phosphate <=> Glycerone phosphate + (S)-Lactaldehyde (R02262, EC 4.1.2.17). Catalysed by L-fuculose-phosphate aldolase: dqs_3500.
  2-Carboxy-2,5-dihydro-5-oxofuran-2-acetate <=> 2-Oxo-2,3-dihydrofuran-5-acetate. 2-Carboxy-2,5-dihydro-5-oxofuran-2-acetate <=> 2-Oxo-2,3-dihydrofuran-5-acetate + CO2 (R03470, EC 4.1.1.44). Catalysed by 4-carboxymuconolactone decarboxylase: dqs_4101.
  3-Hydroxy-3-(4-methylpent-3-en-1-yl)glutaryl-CoA <=> 7-Methyl-3-oxo-6-octenoyl-CoA. 3-Hydroxy-3-(4-methylpent-3-en-1-yl)glutaryl-CoA <=> 7-Methyl-3-oxo-6-octenoyl-CoA + Acetate (R08090, EC 4.1.3.4). Catalysed by hydroxymethylglutaryl-CoA lyase: dqs_3199.
  7-Methyl-3-oxo-6-octenoyl-CoA <=> 5-Methylhex-4-enoyl-CoA + Acetyl-CoA. 7-Methyl-3-oxo-6-octenoyl-CoA + CoA <=> 5-Methylhex-4-enoyl-CoA + Acetyl-CoA (R08091, EC 2.3.1.16). Catalysed by acetyl-CoA acyltransferase: dqs_0480.
  (2E)-5-Methylhexa-2,4-dienoyl-CoA <=> 3-Hydroxy-5-methylhex-4-enoyl-CoA. (2E)-5-Methylhexa-2,4-dienoyl-CoA + H2O <=> 3-Hydroxy-5-methylhex-4-enoyl-CoA (R08093, EC 4.2.1.17). Catalysed by enoyl-CoA hydratase: dqs_0860, dqs_2082; 3-hydroxyacyl-CoA dehydrogenase / enoyl-CoA hydratase / 3-hydroxybutyryl-CoA epimerase: dqs_0476.
  3-Hydroxy-5-methylhex-4-enoyl-CoA <=> 5-Methyl-3-oxo-4-hexenoyl-CoA. 3-Hydroxy-5-methylhex-4-enoyl-CoA + NAD+ <=> 5-Methyl-3-oxo-4-hexenoyl-CoA + NADH + H+ (R08094, EC 1.1.1.35). Catalysed by 3-hydroxyacyl-CoA dehydrogenase / enoyl-CoA hydratase / 3-hydroxybutyryl-CoA epimerase: dqs_0476.
  5-Methyl-3-oxo-4-hexenoyl-CoA <=> 3-Methylcrotonyl-CoA. 5-Methyl-3-oxo-4-hexenoyl-CoA + CoA <=> 3-Methylcrotonyl-CoA + Acetyl-CoA (R08095, EC 2.3.1.16). Catalysed by acetyl-CoA acyltransferase: dqs_0480.
  (S)-4-Hydroxymandelate <=> 4-Hydroxyphenylglyoxylate. (S)-4-Hydroxymandelate + Acceptor <=> 4-Hydroxyphenylglyoxylate + Reduced acceptor (R04160, EC 1.1.99.31). Catalysed by (S)-mandelate dehydrogenase: dqs_2614.
  O-Phospho-L-serine <=> 3-Phosphonooxypyruvate. O-Phospho-L-serine + 2-Oxoglutarate <=> 3-Phosphonooxypyruvate + L-Glutamate (R04173, EC 2.6.1.52). Catalysed by phosphoserine aminotransferase: dqs_1175.
  2,3,4,5-Tetrahydrodipicolinate <=> (2S,4S)-4-Hydroxy-2,3,4,5-tetrahydrodipicolinate. 2,3,4,5-Tetrahydrodipicolinate + NAD+ + H2O <=> (2S,4S)-4-Hydroxy-2,3,4,5-tetrahydrodipicolinate + NADH + H+ (R04198, EC 1.17.1.8). Catalysed by 4-hydroxy-tetrahydrodipicolinate reductase: dqs_2737.
  2,3,4,5-Tetrahydrodipicolinate <=> (2S,4S)-4-Hydroxy-2,3,4,5-tetrahydrodipicolinate. 2,3,4,5-Tetrahydrodipicolinate + NADP+ + H2O <=> (2S,4S)-4-Hydroxy-2,3,4,5-tetrahydrodipicolinate + NADPH + H+ (R04199, EC 1.17.1.8). Catalysed by 4-hydroxy-tetrahydrodipicolinate reductase: dqs_2737.
  Protoanemonin <=> cis-Acetylacrylate. Protoanemonin + H2O <=> cis-Acetylacrylate (R05510, EC 3.1.1.45). Catalysed by carboxymethylenebutenolidase: dqs_2470, dqs_2793.
  2-Hydroxy-2-hydropyrone-4,6-dicarboxylate <=> 2-Pyrone-4,6-dicarboxylate. 2-Hydroxy-2-hydropyrone-4,6-dicarboxylate + NAD+ <=> 2-Pyrone-4,6-dicarboxylate + NADH + H+ (R04278, EC 1.1.1.312). Catalysed by 2-hydroxy-4-carboxymuconate semialdehyde hemiacetal dehydrogenase: dqs_2693.
  2-Pyrone-4,6-dicarboxylate <=> (1E)-4-Oxobut-1-ene-1,2,4-tricarboxylate. 2-Pyrone-4,6-dicarboxylate + H2O <=> (1E)-4-Oxobut-1-ene-1,2,4-tricarboxylate (R04277, EC 3.1.1.57). Catalysed by 2-pyrone-4,6-dicarboxylate lactonase: dqs_2696.
  2-Hydroxy-2-hydropyrone-4,6-dicarboxylate <=> 2-Pyrone-4,6-dicarboxylate. 2-Hydroxy-2-hydropyrone-4,6-dicarboxylate + NADP+ <=> 2-Pyrone-4,6-dicarboxylate + NADPH + H+ (R04279, EC 1.1.1.312). Catalysed by 2-hydroxy-4-carboxymuconate semialdehyde hemiacetal dehydrogenase: dqs_2693.
  2,3,4,5-Tetrahydrodipicolinate <=> N-Succinyl-2-L-amino-6-oxoheptanedioate. Succinyl-CoA + 2,3,4,5-Tetrahydrodipicolinate + H2O <=> CoA + N-Succinyl-2-L-amino-6-oxoheptanedioate (R04365, EC 2.3.1.117). Catalysed by 2,3,4,5-tetrahydropyridine-2,6-dicarboxylate N-succinyltransferase: dqs_2160.
  N-Succinyl-LL-2,6-diaminoheptanedioate <=> N-Succinyl-2-L-amino-6-oxoheptanedioate. N-Succinyl-LL-2,6-diaminoheptanedioate + 2-Oxoglutarate <=> N-Succinyl-2-L-amino-6-oxoheptanedioate + L-Glutamate (R04475, EC 2.6.1.17). Catalysed by acetylornithine/N-succinyldiaminopimelate aminotransferase: dqs_1310, dqs_2321; N-succinyldiaminopimelate aminotransferase: dqs_2159.
  4-Carboxy-4-hydroxy-2-oxoadipate <=> (1E,3E)-4-Hydroxybuta-1,3-diene-1,2,4-tricarboxylate. 4-Carboxy-4-hydroxy-2-oxoadipate <=> (1E)-4-Oxobut-1-ene-1,2,4-tricarboxylate + H2O (R04478, EC 4.2.1.83). Catalysed by 4-oxalmesaconate hydratase: dqs_2699.
  (1E,3E)-4-Hydroxybuta-1,3-diene-1,2,4-tricarboxylate <=> (1E)-4-Oxobut-1-ene-1,2,4-tricarboxylate. (1E)-4-Oxobut-1-ene-1,2,4-tricarboxylate <=> (1E,3E)-4-Hydroxybuta-1,3-diene-1,2,4-tricarboxylate (R07839, EC 5.3.2.8). Catalysed by 4-oxalomesaconate tautomerase: dqs_2701.
  cis-4-Carboxymethylenebut-2-en-4-olide <=> 2-Maleylacetate. cis-4-Carboxymethylenebut-2-en-4-olide + H2O <=> 2-Maleylacetate (R03893, EC 3.1.1.45). Catalysed by carboxymethylenebutenolidase: dqs_2470, dqs_2793.
  3-Sulfocatechol <=> 2-Hydroxymuconate. 3-Sulfocatechol + Oxygen + H2O <=> 2-Hydroxymuconate + Sulfite (R07795, EC 1.13.11.2). Catalysed by catechol 2,3-dioxygenase: dqs_1994, dqs_2011, dqs_2582.
  Ethanol <=> Acetaldehyde. Ethanol + 2 Ferricytochrome c <=> 2 Ferrocytochrome c + Acetaldehyde + 2 H+ (R05198, EC 1.1.2.8). Catalysed by alcohol dehydrogenase (cytochrome c): dqs_3110, dqs_4009.
  2-Chloroethanol <=> Chloroacetaldehyde. 2-Chloroethanol + 2 Ferricytochrome c <=> Chloroacetaldehyde + 2 Ferrocytochrome c + 2 H+ (R05285, EC 1.1.2.8). Catalysed by alcohol dehydrogenase (cytochrome c): dqs_3110, dqs_4009.
  Chloroacetaldehyde <=> Chloroacetic acid. Chloroacetaldehyde + NAD+ + H2O <=> Chloroacetic acid + NADH + H+ (R05286, EC 1.2.1.3). Catalysed by aldehyde dehydrogenase (NAD+): dqs_0229, dqs_2991.
  Chloroacetic acid <=> Glycolate. Chloroacetic acid + H2O <=> Glycolate + Hydrochloric acid (R05287, EC 3.8.1.2, 3.8.1.3). Catalysed by 2-haloacid dehalogenase: dqs_0230; haloacetate dehalogenase: dqs_0056.
  trans-3-Chloro-2-propene-1-ol <=> trans-3-Chloroallyl aldehyde. trans-3-Chloro-2-propene-1-ol + NAD+ <=> trans-3-Chloroallyl aldehyde + NADH + H+ (R05233, EC 1.1.1.1). Catalysed by S-(hydroxymethyl)glutathione dehydrogenase / alcohol dehydrogenase: dqs_3766; alcohol dehydrogenase, propanol-preferring: dqs_0121.
  trans-3-Chloroallyl aldehyde <=> trans-3-Chloroacrylic acid. trans-3-Chloroallyl aldehyde + H2O <=> trans-3-Chloroacrylic acid + 2 H+ (R05237, EC 1.2.1.3). Catalysed by aldehyde dehydrogenase (NAD+): dqs_0229, dqs_2991.
  cis-3-Chloro-2-propene-1-ol <=> cis-3-Chloroallyl aldehyde. cis-3-Chloro-2-propene-1-ol + NAD+ <=> cis-3-Chloroallyl aldehyde + NADH + H+ (R05234, EC 1.1.1.1). Catalysed by S-(hydroxymethyl)glutathione dehydrogenase / alcohol dehydrogenase: dqs_3766; alcohol dehydrogenase, propanol-preferring: dqs_0121.
  cis-3-Chloroallyl aldehyde <=> cis-3-Chloroacrylic acid. cis-3-Chloroallyl aldehyde + H2O <=> cis-3-Chloroacrylic acid + 2 H+ (R05238, EC 1.2.1.3). Catalysed by aldehyde dehydrogenase (NAD+): dqs_0229, dqs_2991.
  Fluorene <=> Fluoren-9-ol. Fluorene + Oxygen + NADH + H+ <=> Fluoren-9-ol + NAD+ + H2O (R05422, EC 1.14.12.12, 1.14.12.-). Catalysed by naphthalene 1,2-dioxygenase ferredoxin component: dqs_2671; naphthalene 1,2-dioxygenase ferredoxin reductase component: dqs_2674.
  Fluorene <=> (+)-(3S,4R)-cis-3,4-Dihydroxy-3,4-dihydrofluorene. Fluorene + Oxygen + NADH + H+ <=> (+)-(3S,4R)-cis-3,4-Dihydroxy-3,4-dihydrofluorene + NAD+ (R05423, EC 1.14.12.12). Catalysed by naphthalene 1,2-dioxygenase ferredoxin component: dqs_2671; naphthalene 1,2-dioxygenase ferredoxin reductase component: dqs_2674.
  Ethylbenzene <=> Styrene. Ethylbenzene <=> Styrene + 2 H+ (R05424, EC 1.14.12.12). Catalysed by naphthalene 1,2-dioxygenase ferredoxin component: dqs_2671; naphthalene 1,2-dioxygenase ferredoxin reductase component: dqs_2674.
  3-Vinylcatechol <=> 2-Hydroxy-6-oxoocta-2,4,7-trienoate. 3-Vinylcatechol + Oxygen <=> 2-Hydroxy-6-oxoocta-2,4,7-trienoate (R05404, EC 1.13.11.2). Catalysed by catechol 2,3-dioxygenase: dqs_1994, dqs_2011, dqs_2582.
  2-Hydroxy-6-oxoocta-2,4,7-trienoate <=> 2-Hydroxy-2,4-pentadienoate + Acrylic acid. 2-Hydroxy-6-oxoocta-2,4,7-trienoate + H2O <=> 2-Hydroxy-2,4-pentadienoate + Acrylic acid (R05362, EC 3.7.1.9). Catalysed by 2-hydroxymuconate-semialdehyde hydrolase: dqs_2123.
  Phenylacetaldehyde <=> Phenylacetic acid. Phenylacetaldehyde + NAD+ + H2O <=> Phenylacetic acid + NADH + H+ (R02536, EC 1.2.1.39). Catalysed by phenylacetaldehyde dehydrogenase: dqs_2381, dqs_3156.
  Ethylbenzene <=> (S)-1-Phenylethanol. Ethylbenzene + Oxygen + NADH + H+ <=> (S)-1-Phenylethanol + NAD+ + H2O (R05425, EC 1.14.12.12). Catalysed by naphthalene 1,2-dioxygenase ferredoxin component: dqs_2671; naphthalene 1,2-dioxygenase ferredoxin reductase component: dqs_2674.
  Acetophenone <=> 2-Hydroxyacetophenone. 2 Acetophenone + Oxygen <=> 2 2-Hydroxyacetophenone (R05427, EC 1.14.12.12). Catalysed by naphthalene 1,2-dioxygenase ferredoxin component: dqs_2671; naphthalene 1,2-dioxygenase ferredoxin reductase component: dqs_2674.
  Benzoylacetyl-CoA <=> Benzoyl-CoA. Benzoylacetyl-CoA + CoA <=> Benzoyl-CoA + Acetyl-CoA (R05506, EC 2.3.1.16). Catalysed by acetyl-CoA acyltransferase: dqs_0480.
  (S)-1-Phenylethanol <=> Acetophenone. (S)-1-Phenylethanol + Oxygen + NADH + H+ <=> Acetophenone + NAD+ + 2 H2O (R05426, EC 1.14.12.12). Catalysed by naphthalene 1,2-dioxygenase ferredoxin component: dqs_2671; naphthalene 1,2-dioxygenase ferredoxin reductase component: dqs_2674.
  3-(2,3-Dihydroxyphenyl)propanoate <=> 2-Hydroxy-6-oxonona-2,4-diene-1,9-dioate. 3-(2,3-Dihydroxyphenyl)propanoate + Oxygen <=> 2-Hydroxy-6-oxonona-2,4-diene-1,9-dioate (R04376, EC 1.13.11.16). Catalysed by 2,3-dihydroxyphenylpropionate 1,2-dioxygenase: dqs_2130.
  3-(3-Hydroxyphenyl)propanoic acid <=> 3-(2,3-Dihydroxyphenyl)propanoate. 3-(3-Hydroxyphenyl)propanoic acid + Oxygen + NADH + H+ <=> 3-(2,3-Dihydroxyphenyl)propanoate + H2O + NAD+ (R06786, EC 1.14.13.127). Catalysed by 3-(3-hydroxy-phenyl)propionate hydroxylase: dqs_3826.
  Phenylpropanoate <=> cis-3-(Carboxy-ethyl)-3,5-cyclo-hexadiene-1,2-diol. Phenylpropanoate + Oxygen + NADH + H+ <=> cis-3-(Carboxy-ethyl)-3,5-cyclo-hexadiene-1,2-diol + NAD+ (R06782, EC 1.14.12.19). Catalysed by 3-phenylpropionate/trans-cinnamate dioxygenase ferredoxin reductase component: dqs_2686.
  4-Chlorocatechol <=> 5-Chloro-2-hydroxymuconic semialdehyde. 4-Chlorocatechol + Oxygen <=> 5-Chloro-2-hydroxymuconic semialdehyde (R05406, EC 1.13.11.2). Catalysed by catechol 2,3-dioxygenase: dqs_1994, dqs_2011, dqs_2582.
  cis-2-Chloro-4-carboxymethylenebut-2-en-1,4-olide <=> 2-Chloromaleylacetate. cis-2-Chloro-4-carboxymethylenebut-2-en-1,4-olide + H2O <=> 2-Chloromaleylacetate (R05511, EC 3.1.1.45). Catalysed by carboxymethylenebutenolidase: dqs_2470, dqs_2793.
  trans-4-Carboxymethylenebut-2-en-4-olide <=> 2-Maleylacetate. trans-4-Carboxymethylenebut-2-en-4-olide + H2O <=> 2-Maleylacetate (R06838, EC 3.1.1.45). Catalysed by carboxymethylenebutenolidase: dqs_2470, dqs_2793.
  Biuret <=> Urea-1-carboxylate. Biuret + H2O <=> Urea-1-carboxylate + Ammonia (R05563, EC 3.5.1.84). Catalysed by biuret amidohydrolase: dqs_1232.
  Ferulate <=> Feruloyl-CoA. Ferulate + CoA + ATP <=> Feruloyl-CoA + Products of ATP breakdown (R05744, EC 6.2.1.34). Catalysed by trans-feruloyl-CoA synthase: dqs_2652.
  (4S,7R)-4-Isopropenyl-7-methyl-2-oxo-oxepanone <=> (3S)-6-Hydroxy-3-isopropenyl-heptanoate. (4S,7R)-4-Isopropenyl-7-methyl-2-oxo-oxepanone + H2O <=> (3S)-6-Hydroxy-3-isopropenyl-heptanoate (R06392, EC 3.1.1.83). Catalysed by epsilon-lactone hydrolase: dqs_2491.
  2,5-Dichloro-carboxymethylenebut-2-en-4-olide <=> 2,5-Dichloro-4-oxohex-2-enedioate. 2,5-Dichloro-carboxymethylenebut-2-en-4-olide + H2O <=> 2,5-Dichloro-4-oxohex-2-enedioate (R06835, EC 3.1.1.45). Catalysed by carboxymethylenebutenolidase: dqs_2470, dqs_2793.
  4-Hydroxyphenacyl alcohol <=> 4-Hydroxybenzoate. 4-Hydroxyphenacyl alcohol + Oxygen <=> 4-Hydroxybenzoate + Formate (R01305, EC 1.13.11.41). Catalysed by 2,4'-dihydroxyacetophenone dioxygenase: dqs_0043.
  1-Methylnaphthalene <=> cis-1,2-Dihydroxy-1,2-dihydro-8-methylnaphthalene. 1-Methylnaphthalene + Oxygen + NADH + H+ <=> cis-1,2-Dihydroxy-1,2-dihydro-8-methylnaphthalene + NAD+ (R06909, EC 1.14.12.12). Catalysed by naphthalene 1,2-dioxygenase ferredoxin component: dqs_2671; naphthalene 1,2-dioxygenase ferredoxin reductase component: dqs_2674.
  1-Hydroxymethylnaphthalene <=> 1-Naphthaldehyde. 1-Hydroxymethylnaphthalene + NAD+ <=> 1-Naphthaldehyde + NADH + H+ (R06917, EC 1.1.1.1). Catalysed by S-(hydroxymethyl)glutathione dehydrogenase / alcohol dehydrogenase: dqs_3766; alcohol dehydrogenase, propanol-preferring: dqs_0121.
  (2-Naphthyl)methanol <=> 2-Naphthaldehyde. (2-Naphthyl)methanol + NAD+ <=> 2-Naphthaldehyde + NADH + H+ (R06927, EC 1.1.1.1). Catalysed by S-(hydroxymethyl)glutathione dehydrogenase / alcohol dehydrogenase: dqs_3766; alcohol dehydrogenase, propanol-preferring: dqs_0121.
  (2-Naphthyl)methanol <=> cis-1,2-Dihydroxy-1,2-dihydro-7-hydroxymethylnaphthalene. (2-Naphthyl)methanol + Oxygen + NADH + H+ <=> cis-1,2-Dihydroxy-1,2-dihydro-7-hydroxymethylnaphthalene + NAD+ (R06930, EC 1.14.12.12). Catalysed by naphthalene 1,2-dioxygenase ferredoxin component: dqs_2671; naphthalene 1,2-dioxygenase ferredoxin reductase component: dqs_2674.
  2-Methylnaphthalene <=> cis-1,2-Dihydroxy-1,2-dihydro-7-methylnaphthalene. 2-Methylnaphthalene + Oxygen + NADH + H+ <=> cis-1,2-Dihydroxy-1,2-dihydro-7-methylnaphthalene + NAD+ (R06937, EC 1.14.12.12). Catalysed by naphthalene 1,2-dioxygenase ferredoxin component: dqs_2671; naphthalene 1,2-dioxygenase ferredoxin reductase component: dqs_2674.
  2-Phenylacetamide <=> Phenylacetic acid. 2-Phenylacetamide + H2O <=> Phenylacetic acid + Ammonia (R02540, EC 3.5.1.4). Catalysed by amidase: dqs_2111, dqs_2487.
  (S)-Mandelate <=> alpha-Oxo-benzeneacetic acid. (S)-Mandelate + FMN <=> alpha-Oxo-benzeneacetic acid + Reduced FMN (R07664, EC 1.1.99.31). Catalysed by (S)-mandelate dehydrogenase: dqs_2614.
  Anthracene <=> Anthracene-cis-1,2-dihydrodiol. Anthracene + Oxygen + NADH + H+ <=> Anthracene-cis-1,2-dihydrodiol + NAD+ (R07704, EC 1.14.12.12). Catalysed by naphthalene 1,2-dioxygenase ferredoxin component: dqs_2671; naphthalene 1,2-dioxygenase ferredoxin reductase component: dqs_2674.
  Nitrobenzene <=> Catechol. Nitrobenzene + Oxygen + NADH + H+ <=> Catechol + Nitrite + NAD+ (R07706, EC 1.14.12.23). Catalysed by naphthalene 1,2-dioxygenase ferredoxin component: dqs_2671; naphthalene 1,2-dioxygenase ferredoxin reductase component: dqs_2674.
  Benzamide <=> Benzoate. Benzamide + H2O <=> Benzoate + Ammonia (R05590, EC 3.5.1.4). Catalysed by amidase: dqs_2111, dqs_2487.
  Trinitrotoluene <=> 4-Hydroxylamino-2,6-dinitrotoluene. Trinitrotoluene + 2 NADPH + 2 H+ <=> 4-Hydroxylamino-2,6-dinitrotoluene + 2 NADP+ + H2O (R08014, EC 1.-.-.-). Catalysed by N-ethylmaleimide reductase: dqs_2814.
  2,4-Diamino-6-nitrotoluene <=> 2,4-Diamino-6-hydroxylaminotoluene (R08034, EC 1.12.99.6). Catalysed by anaerobic carbon-monoxide dehydrogenase iron sulfur subunit: dqs_3071; hydrogenase large subunit: dqs_3939; hydrogenase small subunit: dqs_3938; uptake hydrogenase small subunit: dqs_3959; uptake hydrogenase large subunit: dqs_3960.
  Trinitrotoluene <=> 4-Hydroxylamino-2,6-dinitrotoluene. Trinitrotoluene + 2 NADH + 2 H+ <=> 4-Hydroxylamino-2,6-dinitrotoluene + 2 NAD+ + H2O (R08017, EC 1.-.-.-). Catalysed by N-ethylmaleimide reductase: dqs_2814.
  Trinitrotoluene <=> 2-Hydroxylamino-4,6-dinitrotoluene. Trinitrotoluene + 2 NADH + 2 H+ <=> 2-Hydroxylamino-4,6-dinitrotoluene + 2 NAD+ + H2O (R08042, EC 1.-.-.-). Catalysed by N-ethylmaleimide reductase: dqs_2814.
  2-Fluorobenzoate <=> 2-Fluorocyclohexadiene-cis,cis-1,2-diol-1-carboxylate. 2-Fluorobenzoate + NADH + H+ + Oxygen <=> 2-Fluorocyclohexadiene-cis,cis-1,2-diol-1-carboxylate + NAD+ (R08100, EC 1.14.12.10). Catalysed by benzoate/toluate 1,2-dioxygenase reductase component: dqs_2115.
  2-Fluorobenzoate <=> 6-Fluorocyclohexadiene-cis,cis-1,2-diol-1-carboxylate. 2-Fluorobenzoate + NADH + H+ + Oxygen <=> 6-Fluorocyclohexadiene-cis,cis-1,2-diol-1-carboxylate + NAD+ (R08101, EC 1.14.12.10). Catalysed by benzoate/toluate 1,2-dioxygenase reductase component: dqs_2115.
  5-Fluoromuconolactone <=> 2-Maleylacetate. 5-Fluoromuconolactone + H2O <=> 2-Maleylacetate + Hydrofluoric acid (R08120, EC 3.1.1.45). Catalysed by carboxymethylenebutenolidase: dqs_2470, dqs_2793.
  4-Fluoromuconolactone <=> 2-Maleylacetate. 4-Fluoromuconolactone + H2O <=> 2-Maleylacetate + Hydrofluoric acid (R08121, EC 3.1.1.45). Catalysed by carboxymethylenebutenolidase: dqs_2470, dqs_2793.
  3-Fluorobenzoate <=> 3-Fluorocyclohexadiene-cis,cis-1,2-diol-1-carboxylate. 3-Fluorobenzoate + NADH + Oxygen + H+ <=> 3-Fluorocyclohexadiene-cis,cis-1,2-diol-1-carboxylate + NAD+ (R08108, EC 1.14.12.10). Catalysed by benzoate/toluate 1,2-dioxygenase reductase component: dqs_2115.
  3-Fluorobenzoate <=> 5-Fluorocyclohexadiene-cis,cis-1,2-diol-1-carboxylate. 3-Fluorobenzoate + NADH + H+ + Oxygen <=> 5-Fluorocyclohexadiene-cis,cis-1,2-diol-1-carboxylate + NAD+ (R08109, EC 1.14.12.10). Catalysed by benzoate/toluate 1,2-dioxygenase reductase component: dqs_2115.
  4-Fluorobenzoate <=> 4-Fluorocyclohexadiene-cis,cis-1,2-diol-1-carboxylate. 4-Fluorobenzoate + NADH + H+ + Oxygen <=> 4-Fluorocyclohexadiene-cis,cis-1,2-diol-1-carboxylate + NAD+ (R08110, EC 1.14.12.10). Catalysed by benzoate/toluate 1,2-dioxygenase reductase component: dqs_2115.
  2,3,5-Trichlorodienelactone <=> 2,3,5-Trichloromaleylacetate. 2,3,5-Trichlorodienelactone + H2O <=> 2,3,5-Trichloromaleylacetate (R09136, EC 3.1.1.45). Catalysed by carboxymethylenebutenolidase: dqs_2470, dqs_2793.
  Benzo[a]pyrene <=> Benzo[a]pyrene-cis-9,10-dihydrodiol. Benzo[a]pyrene + Oxygen + NADH + H+ <=> Benzo[a]pyrene-cis-9,10-dihydrodiol + NAD+ (R09159, EC 1.14.12.12). Catalysed by naphthalene 1,2-dioxygenase ferredoxin component: dqs_2671; naphthalene 1,2-dioxygenase ferredoxin reductase component: dqs_2674.
  3-Chloro-2-methyldienelactone <=> 3-Chloro-2-methylmaleylacetate. 3-Chloro-2-methyldienelactone + H2O <=> 3-Chloro-2-methylmaleylacetate (R09220, EC 3.1.1.45). Catalysed by carboxymethylenebutenolidase: dqs_2470, dqs_2793.
  2-Chloro-5-methyl-cis-dienelactone <=> 2-Chloro-5-methylmaleylacetate. 2-Chloro-5-methyl-cis-dienelactone + H2O <=> 2-Chloro-5-methylmaleylacetate (R09222, EC 3.1.1.45). Catalysed by carboxymethylenebutenolidase: dqs_2470, dqs_2793.
  2,4-Dinitrotoluene <=> 4-Methyl-5-nitrocatechol. 2,4-Dinitrotoluene + NADH + Oxygen + H+ <=> 4-Methyl-5-nitrocatechol + NAD+ + Nitrite (R09233, EC 1.14.12.24). Catalysed by naphthalene 1,2-dioxygenase ferredoxin component: dqs_2671; naphthalene 1,2-dioxygenase ferredoxin reductase component: dqs_2674.
  3-O-Methylgallate <=> 2-Pyrone-4,6-dicarboxylate. 3-O-Methylgallate + Oxygen <=> 2-Pyrone-4,6-dicarboxylate + Methanol (R04280, EC 1.13.11.8). Catalysed by protocatechuate 4,5-dioxygenase, alpha chain: dqs_2680, dqs_2695; protocatechuate 4,5-dioxygenase, beta chain: dqs_2679, dqs_2694.
  Gallate <=> (1E)-4-Oxobut-1-ene-1,2,4-tricarboxylate. Gallate + Oxygen <=> (1E)-4-Oxobut-1-ene-1,2,4-tricarboxylate (R09565, EC 1.13.11.8). Catalysed by protocatechuate 4,5-dioxygenase, alpha chain: dqs_2680, dqs_2695; protocatechuate 4,5-dioxygenase, beta chain: dqs_2679, dqs_2694.
  3-O-Methylgallate <=> 4-Carboxy-2-hydroxy-6-methoxy-6-oxohexa-2,4-dienoate. 3-O-Methylgallate + Oxygen <=> 4-Carboxy-2-hydroxy-6-methoxy-6-oxohexa-2,4-dienoate (R09272, EC 1.13.11.8). Catalysed by protocatechuate 4,5-dioxygenase, alpha chain: dqs_2680, dqs_2695; protocatechuate 4,5-dioxygenase, beta chain: dqs_2679, dqs_2694.
  3-Hydroxyaminophenol <=> Aminohydroquinone (R06988, EC 5.4.4.3). Catalysed by 3-(hydroxyamino)phenol mutase: dqs_0812.
  3-Hydroxyaminophenol <=> 4-Aminocatechol (R09284, EC 5.4.4.3). Catalysed by 3-(hydroxyamino)phenol mutase: dqs_0812.
  Methanesulfonic acid <=> Sulfite. Methanesulfonic acid + NADH + H+ + Oxygen <=> Formaldehyde + NAD+ + Sulfite + H2O (R09513, EC 1.14.13.111). Catalysed by toluene monooxygenase system ferredoxin subunit: dqs_2762.
  3,4-Didehydroadipyl-CoA semialdehyde <=> 3,4-Didehydroadipyl-CoA. 3,4-Didehydroadipyl-CoA semialdehyde + NADP+ + H2O <=> 3,4-Didehydroadipyl-CoA + NADPH + H+ (R09554, EC 1.2.1.77). Catalysed by 3,4-dehydroadipyl-CoA semialdehyde dehydrogenase: dqs_3188.
  Methanesulfonic acid <=> Sulfite. Methanesulfonic acid + Reduced FMN + Oxygen <=> FMN + Sulfite + H2O + Formaldehyde (R10206, EC 1.14.14.34, 1.14.14.5). Catalysed by alkanesulfonate monooxygenase: dqs_2519, dqs_2531.
  3,24-Dioxocholest-4-en-26-oyl-CoA <=> 3-Oxochol-4-en-24-oyl-CoA. 3,24-Dioxocholest-4-en-26-oyl-CoA + CoA <=> 3-Oxochol-4-en-24-oyl-CoA + Propanoyl-CoA (R13467, EC 2.3.1.16). Catalysed by acetyl-CoA acyltransferase: dqs_0480.
  3,22-Dioxochol-4-en-24-oyl-CoA <=> 3-Oxopregnene-20-carboxyl-CoA. 3,22-Dioxochol-4-en-24-oyl-CoA + CoA <=> 3-Oxopregnene-20-carboxyl-CoA + Acetyl-CoA (R13471, EC 2.3.1.16). Catalysed by acetyl-CoA acyltransferase: dqs_0480.
  3-[(3aS,4S,5R,7aS)-5-Hydroxy-7a-methyl-1-oxooctahydro-1H-inden-4-yl]-3-oxopropanoyl-CoA <=> (3aS,4S,5R,7aS)-5-Hydroxy-7a-methyl-1-oxooctahydro-1H-indene-4-carboxyl-CoA + Acetyl-CoA. 3-[(3aS,4S,5R,7aS)-5-Hydroxy-7a-methyl-1-oxooctahydro-1H-inden-4-yl]-3-oxopropanoyl-CoA + CoA <=> (3aS,4S,5R,7aS)-5-Hydroxy-7a-methyl-1-oxooctahydro-1H-indene-4-carboxyl-CoA + Acetyl-CoA (R13479, EC 2.3.1.16). Catalysed by acetyl-CoA acyltransferase: dqs_0480.
  9-Carboxy-6-methyl-3,7-dioxononanoyl-CoA <=> 7-Carboxy-4-methyl-5-oxoheptanoyl-CoA. 9-Carboxy-6-methyl-3,7-dioxononanoyl-CoA + CoA <=> 7-Carboxy-4-methyl-5-oxoheptanoyl-CoA + Acetyl-CoA (R13483, EC 2.3.1.16). Catalysed by acetyl-CoA acyltransferase: dqs_0480.

## Other genes on the map
  dqs_3583: alpha-methylacyl-CoA racemase [K01796; EC 5.1.99.4]
  dqs_2166: Fdx2 protein [K04755]
  dqs_2685: ferrodoxin [K04755]

The pathway described above: Microbial metabolism in diverse environments - Azoarcus olearius DQS-4
KEGG pathway aoa01120

## Modules complete in this genome
  Pentose phosphate pathway, non-oxidative phase, fructose-6P => ribose-5P (M00007)
  Benzene degradation, benzene => catechol (M00548)
  Dissimilatory nitrate reduction, nitrate => ammonia (M00530)
  Catechol meta-cleavage, catechol => acetyl-CoA / 4-methylcatechol => propanoyl-CoA (M00569)
  Phosphate acetyltransferase-acetate kinase pathway, acetyl-CoA => acetate (M00579)
  CAM (Crassulacean acid metabolism), dark (M00168)
  Salicylate degradation, salicylate => gentisate (M00638)
  Nitrogen fixation, nitrogen => ammonia (M00175)
  Sulfide oxidation, sulfide => sulfur (M00985)
